Cardiolipin Biosynthesis CL(i-14:0/i-17:0/a-17:0/a-15:0) (SMP0063320, PW064279)

Organism: Homo sapiens
Category: Disease

Summary:
Cardiolipin (CL) is an important component of the inner mitochondrial membrane where it constitutes about 20% of the total lipid composition. It is essential for the optimal function of numerous enzymes that are involved in mitochondrial energy metabolism. (Wikipedia) Cardiolipin biosynthesis occurs mainly in the mitochondria, but there also exists an alternative synthesis route for CDP-diacylglycerol that takes place in the endoplasmic reticulum. This second route may supplement this pathway. All membrane-localized enzymes are coloured dark green in the image. First, dihydroxyacetone phosphate (or glycerone phosphate) from glycolysis is used by the cytosolic enzyme glycerol-3-phosphate dehydrogenase [NAD(+)] to synthesize sn-glycerol 3-phosphate. Second, the mitochondrial outer membrane enzyme glycerol-3-phosphate acyltransferase esterifies an acyl-group to the sn-1 position of sn-glycerol 3-phosphate to form 1-acyl-sn-glycerol 3-phosphate (lysophosphatidic acid or LPA). Third, the enzyme 1-acyl-sn-glycerol-3-phosphate acyltransferase converts LPA into phosphatidic acid (PA or 1,2-diacyl-sn-glycerol 3-phosphate) by esterifying an acyl-group to the sn-2 position of the glycerol backbone. PA is then transferred to the inner mitochondrial membrane to continue cardiolipin synthesis. Fourth, magnesium-dependent phosphatidate cytidylyltransferase catalyzes the conversion of PA into CDP-diacylglycerol. Fifth, CDP-diacylglycerol--glycerol-3-phosphate 3-phosphatidyltransferase synthesizes phosphatidylglycerophosphate (PGP). Sixth, phosphatidylglycerophosphatase and protein-tyrosine phosphatase dephosphorylates PGP to form phosphatidylglycerol (PG). Last, cardiolipin synthase catalyzes the synthesis of cardiolipin by transferring a phosphatidyl group from a second CDP-diacylglycerol to PG. It requires a divalent metal cation cofactor. Newly synthesized cardiolipins undergo remodeling, a process carried out by the enzyme tafazzin. A mutated tafazzin gene disrupts this post-synthetic remodeling and causes Barth syndrome (BTHS), an X-linked human disease (PMID: 16973164). BTHS patients seem to lack acyl specificity and consequently, many potential cardiolipin species can exist (PMID: 16226238).

Proteins:
Phosphatidate cytidylyltransferase 2 (CDS2, O95674); Cardiolipin synthase (CRLS1, Q9UJA2); CDP-diacylglycerol--glycerol-3-phosphate 3-phosphatidyltransferase, mitochondrial (PGS1, Q32NB8); Glycerol-3-phosphate acyltransferase 1, mitochondrial (GPAM, Q9HCL2); Glycerol-3-phosphate dehydrogenase [NAD(+)], cytoplasmic (GPD1, P21695); Phosphatidylglycerophosphatase and protein-tyrosine phosphatase 1 (PTPMT1, Q8WUK0); 1-acyl-sn-glycerol-3-phosphate acyltransferase epsilon (AGPAT5, Q9NUQ2)

Metabolites:
CDP-DG(a-17:0/a-15:0); CDP-DG(i-14:0/i-17:0); CL(i-14:0/i-17:0/a-17:0/a-15:0); Coenzyme A; Cytidine monophosphate; Cytidine triphosphate; Dihydroxyacetone phosphate; Glycerol 3-phosphate; Hydrogen Ion; Isoheptadecanoyl-CoA; Isotetradecanoyl-CoA; LPA(i-14:0/0:0); NAD; NADH; PA(i-14:0/i-17:0); PG(i-14:0/i-17:0); PGP(i-14:0/i-17:0); Phosphate; Pyrophosphate; Water

Reactions and transport:
1. NADH + Dihydroxyacetone phosphate + Hydrogen Ion => NAD + Glycerol 3-phosphate; catalysed by Glycerol-3-phosphate dehydrogenase [NAD(+)], cytoplasmic (GPD1)
2. Isotetradecanoyl-CoA + Glycerol 3-phosphate => Coenzyme A + LPA(i-14:0/0:0); catalysed by Glycerol-3-phosphate acyltransferase 1, mitochondrial (GPAM)
3. LPA(i-14:0/0:0) + Isoheptadecanoyl-CoA => Coenzyme A + PA(i-14:0/i-17:0); catalysed by 1-acyl-sn-glycerol-3-phosphate acyltransferase epsilon (AGPAT5)
4. Cytidine triphosphate + PA(i-14:0/i-17:0) => CDP-DG(i-14:0/i-17:0) + Pyrophosphate; catalysed by Phosphatidate cytidylyltransferase 2 (CDS2); EC 2.7.7.41
5. CDP-DG(i-14:0/i-17:0) + Glycerol 3-phosphate => Cytidine monophosphate + PGP(i-14:0/i-17:0); catalysed by CDP-diacylglycerol--glycerol-3-phosphate 3-phosphatidyltransferase, mitochondrial (PGS1); EC 2.7.8.5
6. PGP(i-14:0/i-17:0) + Water => PG(i-14:0/i-17:0) + Phosphate; catalysed by Phosphatidylglycerophosphatase and protein-tyrosine phosphatase 1 (PTPMT1)
7. CDP-DG(a-17:0/a-15:0) + PG(i-14:0/i-17:0) => Cytidine monophosphate + CL(i-14:0/i-17:0/a-17:0/a-15:0); catalysed by Cardiolipin synthase (CRLS1)

Linked pathways:
Glycolysis via Dihydroxyacetone phosphate

References:
PMID 16678169, PMID 21173190, PMID 22409430, PMID 18238778, PMID 16460752, PMID 24549054, PMID 7772607, PMID 14702039, PMID 17974005